Pathway: Metabolic pathways - Penaeus vannamei (Pacific white shrimp) (part 8 of 10)
KEGG pathway pvm01100
Organism: Penaeus vannamei (Pacific white shrimp) (Eukaryotes > Animals > other Arthropods > Crustaceans)
The steps and any description are KEGG's general ones. This genome's genes are matched to them by orthology.

Further reactions
3,4-Dihydroxymandelaldehyde <=> 3,4-Dihydroxymandelate. 3,4-Dihydroxymandelaldehyde + NAD+ + H2O <=> 3,4-Dihydroxymandelate + NADH + H+ (R04882, EC 1.2.1.5). Catalysed by aldehyde dehydrogenase (NAD(P)+): 113804012, Aldh-III, 113813545, 113820054, 113825730.
3,4-Dihydroxymandelaldehyde <=> 3,4-Dihydroxymandelate. 3,4-Dihydroxymandelaldehyde + NADP+ + H2O <=> 3,4-Dihydroxymandelate + NADPH + H+ (R04883, EC 1.2.1.5). Catalysed by aldehyde dehydrogenase (NAD(P)+): 113804012, Aldh-III, 113813545, 113820054, 113825730.
L-Normetanephrine <=> 3-Methoxy-4-hydroxyphenylglycolaldehyde. L-Normetanephrine + H2O + Oxygen <=> 3-Methoxy-4-hydroxyphenylglycolaldehyde + Ammonia + Hydrogen peroxide (R04893, EC 1.4.3.4). Catalysed by monoamine oxidase: shps.
3'-Phosphoadenylyl sulfate <=> Adenylyl sulfate. 3'-Phosphoadenylyl sulfate + H2O <=> Adenylyl sulfate + Orthophosphate (R00508, EC 3.1.3.7). Catalysed by 3'(2'), 5'-bisphosphate nucleotidase: 113809204; Golgi-resident PAP phosphatase: 113805853.
Lactose <=> alpha-D-Glucose + D-Galactose. Lactose + H2O <=> alpha-D-Glucose + D-Galactose (R01678, EC 3.2.1.23). Catalysed by beta-galactosidase: Ect3.
1-Alkyl-2-acylglycerol <=> 1-Alkyl-2-acylglycerophosphoethanolamine. CDP-ethanolamine + 1-Alkyl-2-acylglycerol <=> CMP + 1-Alkyl-2-acylglycerophosphoethanolamine (R06364, EC 2.7.8.1). Catalysed by ethanolaminephosphotransferase: 113811736, bbc.
sn-Glycerol 3-phosphate <=> Glycerone phosphate. sn-Glycerol 3-phosphate + NAD+ <=> Glycerone phosphate + NADH + H+ (R00842, EC 1.1.1.8). Catalysed by glycerol-3-phosphate dehydrogenase (NAD+): Gpdh1 (113819933).
sn-Glycerol 3-phosphate <=> Glycerol. ATP + Glycerol <=> ADP + sn-Glycerol 3-phosphate (R00847, EC 2.7.1.30). Catalysed by glycerol kinase: mri (113800655), Gk1 (113819701).
Acylglycerone phosphate <=> O-Alkylglycerone phosphate. Acylglycerone phosphate + Long-chain alcohol <=> O-Alkylglycerone phosphate + Long-chain acid anion (R04311, EC 2.5.1.26). Catalysed by alkyldihydroxyacetonephosphate synthase: Agps (113806121).
2-Acetyl-1-alkyl-sn-glycero-3-phosphocholine <=> 1-Organyl-2-lyso-sn-glycero-3-phosphocholine. Acetyl-CoA + 1-Organyl-2-lyso-sn-glycero-3-phosphocholine <=> CoA + 2-Acetyl-1-alkyl-sn-glycero-3-phosphocholine (R03437, EC 2.3.1.67). Catalysed by lysophosphatidylcholine acyltransferase / lyso-PAF acetyltransferase: LPCAT (113827909).
1-Organyl-2-lyso-sn-glycero-3-phosphocholine <=> 1-Radyl-2-acyl-sn-glycero-3-phosphocholine. Acyl-CoA + 1-Organyl-2-lyso-sn-glycero-3-phosphocholine <=> CoA + 1-Radyl-2-acyl-sn-glycero-3-phosphocholine (R03438, EC 2.3.1.23). Catalysed by lysophosphatidylcholine acyltransferase / lyso-PAF acetyltransferase: LPCAT.
1-Organyl-2-lyso-sn-glycero-3-phosphocholine <=> 1-Radyl-2-acyl-sn-glycero-3-phosphocholine. 1-Radyl-2-acyl-sn-glycero-3-phosphocholine + H2O <=> 1-Organyl-2-lyso-sn-glycero-3-phosphocholine + Carboxylate (R07387, EC 3.1.1.4). Catalysed by secretory phospholipase A2: 113804053, 113808511, 113813548, 113816936, 113820851, 113821709, 113830619; cytosolic phospholipase A2: 113801269; calcium-independent phospholipase A2: iPLA2-VIA, 113821399.
2-Acetyl-1-alkyl-sn-glycero-3-phosphocholine <=> 1-Organyl-2-lyso-sn-glycero-3-phosphocholine. 2-Acetyl-1-alkyl-sn-glycero-3-phosphocholine + H2O <=> 1-Organyl-2-lyso-sn-glycero-3-phosphocholine + Acetate (R04452, EC 3.1.1.47). Catalysed by platelet-activating factor acetylhydrolase: 113803571, 113812417; platelet-activating factor acetylhydrolase IB subunit alpha: Lis-1 (113805057); platelet-activating factor acetylhydrolase IB subunit beta/gamma: Paf-AHalpha (113828370).
1,2-Diacyl-sn-glycerol <=> Phosphatidate. ATP + 1,2-Diacyl-sn-glycerol <=> ADP + Phosphatidate (R02240, EC 2.7.1.107). Catalysed by diacylglycerol kinase (ATP): Dgkepsilon (113819483), rdgA (113820835), 113824028, Dgk (113829145), 113830545, 138859310.
N-Acetyl-D-glucosamine 6-phosphate <=> D-Glucosamine 6-phosphate. N-Acetyl-D-glucosamine 6-phosphate + H2O <=> D-Glucosamine 6-phosphate + Acetate (R02059, EC 3.5.1.25). Catalysed by N-acetylglucosamine-6-phosphate deacetylase: 113801898.
cis-4-Hydroxy-D-proline <=> 1-Pyrroline-4-hydroxy-2-carboxylate. cis-4-Hydroxy-D-proline + Oxygen <=> 1-Pyrroline-4-hydroxy-2-carboxylate + Hydrogen peroxide (R04221, EC 1.4.3.3). Catalysed by D-amino-acid oxidase: Daao2.
3-(Methylthio)propanoate <=> 1,2-Dihydroxy-5-(methylthio)pent-1-en-3-one. 1,2-Dihydroxy-5-(methylthio)pent-1-en-3-one + Oxygen <=> 3-(Methylthio)propanoate + Formate + CO (R07363, EC 1.13.11.53). Catalysed by 1,2-dihydroxy-3-keto-5-methylthiopentene dioxygenase: 113807315, 113820345.
Phytic acid <=> 1-Diphosinositol pentakisphosphate. ATP + Phytic acid <=> ADP + 1-Diphosinositol pentakisphosphate (R05799, EC 2.7.4.24). Catalysed by inositol-hexakisphosphate/diphosphoinositol-pentakisphosphate 1-kinase: 113807667, 113820313.
1-Diphosinositol pentakisphosphate <=> 1D-myo-Inositol 1,5-bis(diphosphate) 2,3,4,6-tetrakisphosphate. ATP + 1-Diphosinositol pentakisphosphate <=> ADP + 1D-myo-Inositol 1,5-bis(diphosphate) 2,3,4,6-tetrakisphosphate (R10548, EC 2.7.4.21). Catalysed by inositol-hexakisphosphate 5-kinase: Ip6k (113813442).
Phytic acid <=> 5-PP-InsP5. ATP + Phytic acid <=> ADP + 5-PP-InsP5 (R09087, EC 2.7.4.21). Catalysed by inositol-hexakisphosphate 5-kinase: Ip6k.
5-PP-InsP5 <=> 1D-myo-Inositol 1,5-bis(diphosphate) 2,3,4,6-tetrakisphosphate. ATP + 5-PP-InsP5 <=> ADP + 1D-myo-Inositol 1,5-bis(diphosphate) 2,3,4,6-tetrakisphosphate (R08964, EC 2.7.4.24). Catalysed by inositol-hexakisphosphate/diphosphoinositol-pentakisphosphate 1-kinase: 113807667, 113820313.
1-Acylglycerol <=> 1-Acyl-sn-glycerol 3-phosphate. ATP + 1-Acylglycerol <=> ADP + 1-Acyl-sn-glycerol 3-phosphate (R02757, EC 2.7.1.94). Catalysed by acylglycerol kinase: Mulk (113817502).
1-Acylglycerol <=> 1,2-Diacyl-sn-glycerol. Acyl-CoA + 1-Acylglycerol <=> CoA + 1,2-Diacyl-sn-glycerol (R03755, EC 2.3.1.22). Catalysed by 2-acylglycerol O-acyltransferase 1: 113824685.
1-Acylglycerol <=> 1,2-Diacyl-sn-glycerol. 2,3-Dehydroacyl-CoA + 1-Acylglycerol <=> CoA + 1,2-Diacyl-sn-glycerol (R03756, EC 2.3.1.22). Catalysed by 2-acylglycerol O-acyltransferase 1: 113824685.
Globotriaosylceramide <=> Globoside. H2O + Globoside <=> N-Acetyl-D-galactosamine + Globotriaosylceramide (R05963, EC 3.2.1.52). Catalysed by hexosaminidase: 113804791, 113810742, 113810833, 113811284, 113811684, 113811731, 113813424, 113821171, 113824355, 138863797.
Globoside <=> IV4-alpha-Gal-Gb4Cer. UDP-D-galactose + Globoside <=> UDP + IV4-alpha-Gal-Gb4Cer (R11376, EC 2.4.1.228). Catalysed by lactosylceramide 4-alpha-galactosyltransferase: 113802618, 113807137, 113818701, 113819942, 113819943, 113826491, 113830017, 138861846, 138861996.
NORint <=> NOR2 antigen. UDP-D-galactose + NORint <=> UDP + NOR2 antigen (R11377, EC 2.4.1.228). Catalysed by lactosylceramide 4-alpha-galactosyltransferase: 113802618, 113807137, 113818701, 113819942, 113819943, 113826491, 113830017, 138861846, 138861996.
GM2 <=> GM1. GM1 + H2O <=> GM2 + D-Galactose (R06010, EC 3.2.1.23). Catalysed by beta-galactosidase: Ect3.
GM3 <=> GM2. GM2 + H2O <=> GM3 + N-Acetyl-D-galactosamine (R06004, EC 3.2.1.52). Catalysed by hexosaminidase: 113804791, 113810742, 113810833, 113811284, 113811684, 113811731, 113813424, 113821171, 113824355, 138863797.
Phosphatidylethanolamine <=> Phosphatidate. Phosphatidylethanolamine + H2O <=> Ethanolamine + Phosphatidate (R02051, EC 3.1.4.4). Catalysed by phospholipase D1/2: 113809990, 113819076, 113819078, 113823599; phospholipase D3/4: 113825199.
CDP-diacylglycerol <=> Phosphatidylglycerophosphate. CDP-diacylglycerol + sn-Glycerol 3-phosphate <=> CMP + Phosphatidylglycerophosphate (R01801, EC 2.7.8.5). Catalysed by CDP-diacylglycerol---glycerol-3-phosphate 3-phosphatidyltransferase: PGS1 (113819580).
CDP-diacylglycerol + Phosphatidylglycerol <=> Cardiolipin. Phosphatidylglycerol + CDP-diacylglycerol <=> Cardiolipin + CMP (R02030, EC 2.7.8.41). Catalysed by cardiolipin synthase (CMP-forming): CLS (113815379).
D-Glucose 6-phosphate <=> D-Glucose. ATP + D-Glucose <=> ADP + D-Glucose 6-phosphate (R00299, EC 2.7.1.1). Catalysed by hexokinase: Hex-A, 113825393.
D-Glucose 6-phosphate <=> D-Glucose. D-Glucose 6-phosphate + H2O <=> D-Glucose + Orthophosphate (R00303, EC 3.1.3.9). Catalysed by glucose-6-phosphatase: 113800716, 113827164.
D-Glucose 6-phosphate <=> D-Fructose 6-phosphate (R00771, EC 5.3.1.9). Catalysed by glucose-6-phosphate isomerase: Pgi.
D-Ornithine <=> 5-Amino-2-oxopentanoic acid. D-Ornithine + H2O + Oxygen <=> 5-Amino-2-oxopentanoic acid + Ammonia + Hydrogen peroxide (R02457, EC 1.4.3.3). Catalysed by D-amino-acid oxidase: Daao2.
Lactosylceramide <=> Glucosylceramide. Lactosylceramide + H2O <=> Glucosylceramide + D-Galactose (R03355, EC 3.2.1.23). Catalysed by beta-galactosidase: Ect3.
Lactosylceramide <=> Lactosylceramide sulfate. 3'-Phosphoadenylyl sulfate + Lactosylceramide <=> Adenosine 3',5'-bisphosphate + Lactosylceramide sulfate (R12960, EC 2.8.2.11). Catalysed by galactosylceramide sulfotransferase: 113801982, 113813471, 113813472, 113816616, 113820058, 113829078, 113829081, 113830090, 138864716, 138867334.
Lactosylceramide sulfate <=> Gangliotriaosylceramide-II3 sulfate. Gangliotriaosylceramide-II3 sulfate + H2O <=> Lactosylceramide sulfate + N-Acetyl-D-galactosamine (R12963, EC 3.2.1.52). Catalysed by hexosaminidase: 113804791, 113810742, 113810833, 113811284, 113811684, 113811731, 113813424, 113821171, 113824355, 138863797.
Lactosylceramide <=> Lactosylceramide sulfate. Lactosylceramide sulfate + H2O <=> Lactosylceramide + Sulfate (R12961, EC 3.1.6.8). Catalysed by arylsulfatase A: 113829507.
Glutathione <=> Cys-Gly. Glutathione + H2O <=> Cys-Gly + L-Glutamate (R00494, EC 3.4.19.13). Catalysed by gamma-glutamyltranspeptidase / glutathione hydrolase: 138864228; gamma-glutamyltranspeptidase / glutathione hydrolase / leukotriene-C4 hydrolase: 113815914, 113815919.
Cys-Gly <=> Glycine + L-Cysteine. Cys-Gly + H2O <=> L-Cysteine + Glycine (R00899, EC 3.4.11.1, 3.4.11.2). Catalysed by leucyl aminopeptidase: Dip-B (113820218); aminopeptidase N: 113804788, 113804789, 113804803, 113804819, 113804821, 113804822, 113804828, 113811418, 113811419, 113815275, 113815302, 113817626, 113817632, 113817633, 113823539; cytosol aminopeptidase: 113808035, 113814786, 138867173.
Glutathione <=> (5-L-Glutamyl)-L-amino acid. Glutathione + L-Amino acid <=> Cys-Gly + (5-L-Glutamyl)-L-amino acid (R01262, EC 2.3.2.2). Catalysed by gamma-glutamyltranspeptidase / glutathione hydrolase: 138864228; gamma-glutamyltranspeptidase / glutathione hydrolase / leukotriene-C4 hydrolase: 113815914, 113815919.
(5-L-Glutamyl)-L-amino acid <=> 5-Oxoproline. (5-L-Glutamyl)-L-amino acid <=> 5-Oxoproline + L-Amino acid (R03749, EC 4.3.2.9). Catalysed by gamma-glutamylcyclotransferase: 113828393.
Glutathione <=> R-S-Glutathione. RX + Glutathione <=> Halide + R-S-Glutathione (R03522, EC 2.5.1.18). Catalysed by glutathione S-transferase: 113800662, 113801166, 113805053, 113808340, 113812551, 113812552, 113812983, 113813522, 113817342, 113817634, 113817660, 113817770, 113821223, 113821236, 113821256, 113822351, 113822637, 113823540, 113825532, 113826926, 113827876, 113828161, 113829050, 113829084, 113829262, 138866483; prostaglandin-H2 D-isomerase / glutathione transferase: 113809598, 113817477, 138860567, 138867430; glutathione S-transferase kappa 1: 113807146.
R-S-Glutathione <=> R-S-Cysteinylglycine. R-S-Glutathione + H2O <=> R-S-Cysteinylglycine + L-Glutamate (R03916, EC 2.3.2.2). Catalysed by gamma-glutamyltranspeptidase / glutathione hydrolase: 138864228; gamma-glutamyltranspeptidase / glutathione hydrolase / leukotriene-C4 hydrolase: 113815914, 113815919.
R-S-Cysteinylglycine <=> S-Substituted L-cysteine. R-S-Cysteinylglycine + H2O <=> S-Substituted L-cysteine + Glycine (R04951, EC 3.4.11.1, 3.4.11.2). Catalysed by leucyl aminopeptidase: Dip-B; aminopeptidase N: 113804788, 113804789, 113804803, 113804819, 113804821, 113804822, 113804828, 113811418, 113811419, 113815275, 113815302, 113817626, 113817632, 113817633, 113823539; cytosol aminopeptidase: 113808035, 113814786, 138867173.
Glutathione <=> 5-Oxoproline + Cys-Gly. Glutathione <=> Cys-Gly + 5-Oxoproline (R11861, EC 4.3.2.7). Catalysed by glutathione-specific gamma-glutamylcyclotransferase: 113827743.
Glutathione disulfide <=> Glutathione. Hydrogen peroxide + 2 Glutathione <=> Glutathione disulfide + 2 H2O (R00274, EC 1.11.1.9). Catalysed by glutathione peroxidase: 113805292, 113819893, 113819894, 113826359.
Glutathione disulfide <=> Glutathione. Insulin + 2 Glutathione <=> Reduced insulin + Glutathione disulfide (R02824, EC 1.8.4.2). Catalysed by protein-disulfide reductase (glutathione): 113820074.
Glutathione disulfide <=> Glutathione. Lipid hydroperoxide + 2 Glutathione <=> Lipid + Glutathione disulfide + 2 H2O (R03167, EC 1.11.1.12). Catalysed by phospholipid-hydroperoxide glutathione peroxidase: Gtpx (113800343).
Glutathione disulfide <=> Glutathione. Protein dithiol + Glutathione disulfide <=> Protein disulfide + 2 Glutathione (R03915, EC 1.8.4.2). Catalysed by protein-disulfide reductase (glutathione): 113820074.
Glutathione disulfide <=> Glutathione. 2 Glutathione + ROOH <=> Glutathione disulfide + H2O + ROH (R12578, EC 1.11.1.27). Catalysed by peroxiredoxin 6: Prx6a.
Lc4Cer <=> IV2Fuc-Lc4Cer. GDP-L-fucose + Lc4Cer <=> GDP + IV2Fuc-Lc4Cer (R06156, EC 2.4.1.69). Catalysed by galactoside 2-L-fucosyltransferase 1/2: 113803224, 113818155, 113820062.
(Gal)3 (Glc)1 (GlcNAc)1 (Cer)1 <=> Type IB glycolipid. GDP-L-fucose + G00038 <=> GDP + Type IB glycolipid (R06170, EC 2.4.1.69). Catalysed by galactoside 2-L-fucosyltransferase 1/2: 113803224, 113818155, 113820062.
IV3Gala-nLc4-Cer <=> Type II B antigen. GDP-L-fucose + IV3Gala-nLc4-Cer <=> GDP + Type II B antigen (R06027, EC 2.4.1.-). Catalysed by galactoside 2-L-fucosyltransferase 1/2: 113803224, 113818155, 113820062.
Paragloboside <=> IV2Fuc-nLc4Cer. GDP-L-fucose + Paragloboside <=> GDP + IV2Fuc-nLc4Cer (R06024, EC 2.4.1.69). Catalysed by galactoside 2-L-fucosyltransferase 1/2: 113803224, 113818155, 113820062.
Paragloboside <=> IV4Gala-nLc4-Cer. UDP-D-galactose + Paragloboside <=> UDP + IV4Gala-nLc4-Cer (R11375, EC 2.4.1.228). Catalysed by lactosylceramide 4-alpha-galactosyltransferase: 113802618, 113807137, 113818701, 113819942, 113819943, 113826491, 113830017, 138861846, 138861996.
Dolichyl diphosphate <=> Dolichyl phosphate. Dolichyl diphosphate + H2O <=> Dolichyl phosphate + Orthophosphate (R01004, EC 3.6.1.43). Catalysed by dolichyldiphosphatase: 113818123.
Peptide <=> L-Proline. Peptide + H2O <=> L-Proline + Peptide (R00135, EC 3.4.11.5). Catalysed by cytosol aminopeptidase: 113808035, 113814786, 138867173.
Pyridoxal <=> Pyridoxal phosphate. Pyridoxal phosphate + H2O <=> Pyridoxal + Orthophosphate (R00173, EC 3.1.3.74). Catalysed by pyridoxal phosphate phosphatase PHOSPHO2: 113815557.
P1,P3-Bis(5'-adenosyl) triphosphate <=> ADP. P1,P3-Bis(5'-adenosyl) triphosphate + H2O <=> ADP + AMP (R00187, EC 3.6.1.29). Catalysed by ectonucleotide pyrophosphatase/phosphodiesterase family member 4: 113822055.
4-Hydroxy-2-oxoglutarate <=> Glyoxylate. 4-Hydroxy-2-oxoglutarate <=> Pyruvate + Glyoxylate (R00470, EC 4.1.3.16). Catalysed by 4-hydroxy-2-oxoglutarate aldolase: 113818492.
L-Asparagine <=> L-Aspartate. L-Asparagine + H2O <=> L-Aspartate + Ammonia (R00485, EC 3.5.1.1). Catalysed by L-asparaginase / beta-aspartyl-peptidase: 113806126.
ITP <=> IDP. ITP + H2O <=> IDP + Orthophosphate (R00719, EC 3.6.1.5). Catalysed by apyrase: 113817837.
IDP <=> IMP. IDP + H2O <=> IMP + Orthophosphate (R00961, EC 3.6.1.5, 3.6.1.6, 3.6.1.64). Catalysed by apyrase: 113817837; ectonucleoside triphosphate diphosphohydrolase 5/6: NTPase; soluble calcium-activated nucleotidase 1: 113812035; U8 snoRNA-decapping enzyme: 113814294.
ITP <=> IMP. ITP + H2O <=> IMP + Diphosphate (R00720, EC 3.6.1.66). Catalysed by XTP/dITP diphosphohydrolase: 113812420.
ITP <=> IDP. ATP + IDP <=> ADP + ITP (R00722, EC 2.7.4.6). Catalysed by nucleoside-diphosphate kinase: nmdyn-D7, awd.
Ethanol <=> Acetaldehyde. Ethanol + NADP+ <=> Acetaldehyde + NADPH + H+ (R00746, EC 1.1.1.2). Catalysed by alcohol dehydrogenase (NADP+): 113800209, 113802089, 113804702, 113804731, 113816554, 113821670, 113827177.
Ethanol <=> Acetaldehyde. Ethanol + NAD+ <=> Acetaldehyde + NADH + H+ (R00754, EC 1.1.1.1). Catalysed by S-(hydroxymethyl)glutathione dehydrogenase / alcohol dehydrogenase: 113800170, 113800171.
D-Sorbitol <=> D-Fructose. D-Sorbitol + NAD+ <=> D-Fructose + NADH + H+ (R00875, EC 1.1.1.14). Catalysed by L-iditol 2-dehydrogenase: 113814341, 113814344, 113814345, 113816155, 113823690, 138866916.
P1,P4-Bis(5'-uridyl) tetraphosphate <=> UTP. P1,P4-Bis(5'-uridyl) tetraphosphate + H2O <=> UTP + UMP (R00969, EC 3.6.1.17). Catalysed by bis(5'-nucleosidyl)-tetraphosphatase: Datp.
Dolichyl phosphate D-mannose <=> GDP-mannose + Dolichyl phosphate. GDP-mannose + Dolichyl phosphate <=> GDP + Dolichyl phosphate D-mannose (R01009, EC 2.4.1.83). Catalysed by dolichol-phosphate mannosyltransferase: Dpm1 (113821984); dolichol-phosphate mannosyltransferase subunit 3: Dpm3 (113809721).
D-Ribose <=> D-Ribose 5-phosphate. ATP + D-Ribose <=> ADP + D-Ribose 5-phosphate (R01051, EC 2.7.1.15). Catalysed by ribokinase: 113804255.
ADP-ribose <=> D-Ribose 5-phosphate. ADP-ribose + H2O <=> AMP + D-Ribose 5-phosphate (R01054, EC 3.6.1.13). Catalysed by ADP-ribose diphosphatase / 8-oxo-dGDP phosphatase / ADP-D-ribose pyrophosphorylase: 113820552; ADP-ribose diphosphatase: 113819217.
Histamine <=> L-Histidine. L-Histidine <=> Histamine + CO2 (R01167, EC 4.1.1.22). Catalysed by histidine decarboxylase: Hdc (113807398).
P1,P4-Bis(5'-guanosyl) tetraphosphate <=> GTP. P1,P4-Bis(5'-guanosyl) tetraphosphate + H2O <=> GTP + GMP (R01232, EC 3.6.1.17). Catalysed by bis(5'-nucleosidyl)-tetraphosphatase: Datp.
2-Oxosuccinamate <=> Oxaloacetate. 2-Oxosuccinamate + H2O <=> Oxaloacetate + Ammonia (R00348, EC 3.5.1.3). Catalysed by omega-amidase: 113826831.
Acyl-[acyl-carrier protein] <=> trans-2,3-Dehydroacyl-[acyl-carrier protein]. Acyl-[acyl-carrier protein] + NADP+ <=> trans-2,3-Dehydroacyl-[acyl-carrier protein] + NADPH + H+ (R01404, EC 1.3.1.-). Catalysed by fatty acid synthase, animal type: 113815940; mitochondrial enoyl-[acyl-carrier protein] reductase / trans-2-enoyl-CoA reductase: 113820483.
D-Xylose <=> D-Xylonolactone. D-Xylose + NADP+ <=> D-Xylonolactone + NADPH + H+ (R01430, EC 1.1.1.179). Catalysed by dihydrodiol dehydrogenase / D-xylose 1-dehydrogenase (NADP): 113811513, 113819808, 138862318.
D-Xylose <=> D-Xylulose (R01432, EC 5.3.1.5). Catalysed by xylose isomerase: 113807007, 113807008, 113807009, 113809365, 113816900.
Cob(I)alamin <=> Cobamide coenzyme. ATP + Cob(I)alamin <=> Triphosphate + Cobamide coenzyme (R01492, EC 2.5.1.17). Catalysed by cob(I)alamin adenosyltransferase: 113824347.
Deoxycytidine <=> dCMP. dCMP + H2O <=> Deoxycytidine + Orthophosphate (R01664, EC 3.1.3.5, 3.1.3.89). Catalysed by 5'-nucleotidase: Nt5b; 5'-deoxynucleotidase: 113812499.
Deoxycytidine <=> dCMP. ATP + Deoxycytidine <=> ADP + dCMP (R01666, EC 2.7.1.145). Catalysed by deoxynucleoside kinase: 113818333.
Butanoic acid <=> Butanoyl-CoA. ATP + Butanoic acid + CoA <=> AMP + Diphosphate + Butanoyl-CoA (R01176, EC 6.2.1.2). Catalysed by medium-chain acyl-CoA synthetase: 113806957.
Pyridoxal <=> Pyridoxamine. Pyridoxamine + H2O + Oxygen <=> Pyridoxal + Ammonia + Hydrogen peroxide (R01710, EC 1.4.3.5). Catalysed by pyridoxamine 5'-phosphate oxidase: 113818076.
Pyridoxal <=> Pyridoxine. Pyridoxine + Oxygen <=> Pyridoxal + Hydrogen peroxide (R01711, EC 1.4.3.5). Catalysed by pyridoxamine 5'-phosphate oxidase: 113818076.
(R)-S-Lactoylglutathione <=> (R)-Lactate. (R)-S-Lactoylglutathione + H2O <=> Glutathione + (R)-Lactate (R01736, EC 3.1.2.6). Catalysed by hydroxyacylglutathione hydrolase: tzn (113814490).
Sedoheptulose <=> Sedoheptulose 7-phosphate. ATP + Sedoheptulose <=> ADP + Sedoheptulose 7-phosphate (R01844, EC 2.7.1.14). Catalysed by sedoheptulokinase: 113821225.
D-Glucosamine <=> D-Glucosamine 6-phosphate. ATP + D-Glucosamine <=> ADP + D-Glucosamine 6-phosphate (R01961, EC 2.7.1.1). Catalysed by hexokinase: Hex-A, 113825393.
Imidazole-4-acetaldehyde <=> Imidazole-4-acetate. Imidazole-4-acetaldehyde + NAD+ + H2O <=> Imidazole-4-acetate + NADH + H+ (R04065, EC 1.2.1.3). Catalysed by aldehyde dehydrogenase (NAD+): 113803075, Aldh, 113823713; aldehyde dehydrogenase family 9 member A1: 113817093, 113817275; aldehyde dehydrogenase family 7 member A1: Aldh7A1.
N-Methylhistamine <=> Methylimidazole acetaldehyde. N-Methylhistamine + H2O + Oxygen <=> Methylimidazole acetaldehyde + Ammonia + Hydrogen peroxide (R04674, EC 1.4.3.4). Catalysed by monoamine oxidase: shps.
Methylimidazole acetaldehyde <=> Methylimidazoleacetic acid. Methylimidazole acetaldehyde + NAD+ + H2O <=> Methylimidazoleacetic acid + NADH + H+ (R04996, EC 1.2.1.5). Catalysed by aldehyde dehydrogenase (NAD(P)+): 113804012, Aldh-III, 113813545, 113820054, 113825730.
5alpha-Pregnane-3,20-dione <=> Progesterone. 5alpha-Pregnane-3,20-dione + NADP+ <=> Progesterone + NADPH + H+ (R02208, EC 1.3.1.22). Catalysed by 3-oxo-5-alpha-steroid 4-dehydrogenase 1: 113823899; 3-oxo-5-alpha-steroid 4-dehydrogenase 3 / polyprenol reductase: 113825995.
Prostaglandin H2 <=> Prostaglandin G2. Prostaglandin H2 + Acceptor + H2O <=> Prostaglandin G2 + Reduced acceptor (R00073, EC 1.14.99.1). Catalysed by prostaglandin-endoperoxide synthase 2: 113810970.
Prostaglandin G2 <=> Arachidonate. Arachidonate + 2 Oxygen <=> Prostaglandin G2 (R01590, EC 1.14.99.1). Catalysed by prostaglandin-endoperoxide synthase 2: 113810970.
Arachidonate <=> Phosphatidylcholine. Phosphatidylcholine + H2O <=> 1-Acyl-sn-glycero-3-phosphocholine + Arachidonate (R01317, EC 3.1.1.4). Catalysed by secretory phospholipase A2: 113804053, 113808511, 113813548, 113816936, 113820851, 113821709, 113830619; cytosolic phospholipase A2: 113801269; calcium-independent phospholipase A2: iPLA2-VIA, 113821399.
Arachidonate <=> 14,15-EET. Arachidonate + Oxygen + NADPH + H+ <=> 14,15-EET + NADP+ + H2O (R07048, EC 1.14.14.1). Catalysed by cytochrome P450 family 2 subfamily J: 113807689, 113807691.
Arachidonate <=> 11,12-EET. Arachidonate + Oxygen + NADPH + H+ <=> 11,12-EET + NADP+ + H2O (R07050, EC 1.14.14.1). Catalysed by cytochrome P450 family 2 subfamily J: 113807689, 113807691.
Arachidonate <=> 8,9-EET. Arachidonate + Oxygen + NADPH + H+ <=> 8,9-EET + NADP+ + H2O (R07051, EC 1.14.14.1). Catalysed by cytochrome P450 family 2 subfamily J: 113807689, 113807691.
Arachidonate <=> 5,6-EET. Arachidonate + Oxygen + NADPH + H+ <=> 5,6-EET + NADP+ + H2O (R07052, EC 1.14.14.1). Catalysed by cytochrome P450 family 2 subfamily J: 113807689, 113807691.
Prostaglandin D2 <=> Prostaglandin H2. Prostaglandin H2 <=> Prostaglandin D2 (R02266, EC 5.3.99.2). Catalysed by prostaglandin-H2 D-isomerase / glutathione transferase: 113809598, 113817477, 138860567, 138867430.
Nicotinamide-beta-riboside <=> Nicotinamide. Nicotinamide-beta-riboside + Orthophosphate <=> Nicotinamide + alpha-D-Ribose 1-phosphate (R02294, EC 2.4.2.1). Catalysed by purine-nucleoside phosphorylase: 113818958.
Nicotinamide-beta-riboside <=> Nicotinamide D-ribonucleotide. Nicotinamide D-ribonucleotide + H2O <=> Nicotinamide-beta-riboside + Orthophosphate (R02323, EC 3.1.3.5). Catalysed by 5'-nucleotidase: Nt5b.
Nicotinamide D-ribonucleotide <=> NAD+. NAD+ + H2O <=> AMP + Nicotinamide D-ribonucleotide (R00103, EC 3.6.1.22, 3.6.1.9). Catalysed by ectonucleotide pyrophosphatase/phosphodiesterase family member 1/3: 113801045, 113806994, 113814307, 113815012; NAD+ diphosphatase: 113820057.
Nicotinamide D-ribonucleotide <=> Nicotinamide. Nicotinamide D-ribonucleotide + Diphosphate <=> Nicotinamide + 5-Phospho-alpha-D-ribose 1-diphosphate (R01271, EC 2.4.2.12). Catalysed by nicotinamide phosphoribosyltransferase: 113805477, 113814858, 113828203.
Nicotinamide-beta-riboside <=> Nicotinamide D-ribonucleotide. ATP + Nicotinamide-beta-riboside <=> ADP + Nicotinamide D-ribonucleotide (R02324, EC 2.7.1.22). Catalysed by nicotinamide/nicotinate riboside kinase: 113800933, 138865456.
Bilirubin <=> Bilirubin beta-diglucuronide. 2 UDP-glucuronate + Bilirubin <=> 2 UDP + Bilirubin beta-diglucuronide (R02389, EC 2.4.1.17). Catalysed by glucuronosyltransferase: 113809122, 113810405, 113811597, 113814667, 113815583, 113815619, 113821432, 138866699.
Bilirubin <=> Biliverdin. Bilirubin + NAD+ <=> Biliverdin + NADH + H+ (R02391, EC 1.3.1.24). Catalysed by biliverdin reductase / flavin reductase: 113830326.
Bilirubin <=> Biliverdin. Bilirubin + NADP+ <=> Biliverdin + NADPH + H+ (R02393, EC 1.3.1.24). Catalysed by biliverdin reductase / flavin reductase: 113830326.
Cysteamine <=> Hypotaurine. Cysteamine + Oxygen <=> Hypotaurine (R02467, EC 1.13.11.19). Catalysed by cysteamine dioxygenase: 113810371.
Deoxycytidine <=> Deoxyuridine. Deoxycytidine + H2O <=> Deoxyuridine + Ammonia (R02485, EC 3.5.4.5). Catalysed by cytidine deaminase: 113826646.
Deoxyuridine <=> dUMP. ATP + Deoxyuridine <=> ADP + dUMP (R02099, EC 2.7.1.145, 2.7.1.21). Catalysed by thymidine kinase: 113803646; deoxynucleoside kinase: 113818333.
Deoxyuridine <=> dUMP. dUMP + H2O <=> Deoxyuridine + Orthophosphate (R02102, EC 3.1.3.5, 3.1.3.89). Catalysed by 5'-nucleotidase: Nt5b; 5'-deoxynucleotidase: 113812499.
Deoxyuridine <=> Uracil. Deoxyuridine + Orthophosphate <=> Uracil + 2-Deoxy-D-ribose 1-phosphate (R02484, EC 2.4.2.3, 2.4.2.4, 2.4.2.1). Catalysed by uridine phosphorylase: 113805082; thymidine phosphorylase: 113824614; purine-nucleoside phosphorylase: 113818958.
Cinnamoyl-CoA <=> trans-Cinnamate. ATP + trans-Cinnamate + CoA <=> AMP + Diphosphate + Cinnamoyl-CoA (R02255, EC 6.2.1.12). Catalysed by 4-coumarate--CoA ligase: 113804621, 113804690, 113804700, 113808480, 113810111, 113811726, 113812130.
(R)-Lactaldehyde <=> Methylglyoxal. (R)-Lactaldehyde + NAD+ <=> Methylglyoxal + NADH + H+ (R02527, EC 1.1.1.79). Catalysed by glyoxylate/hydroxypyruvate reductase: 113806196.
(R)-S-Lactoylglutathione <=> Methylglyoxal. (R)-S-Lactoylglutathione <=> Glutathione + Methylglyoxal (R02530, EC 4.4.1.5). Catalysed by lactoylglutathione lyase: Glo1 (113806294).
Prostaglandin F2alpha <=> Prostaglandin E2. Prostaglandin F2alpha + NADP+ <=> Prostaglandin E2 + NADPH + H+ (R02581, EC 1.1.1.184, 1.1.1.189). Catalysed by carbonyl reductase 1: 113803519, 113803522; carbonyl reductase 3: 113827259.
Prostaglandin E2 <=> Prostaglandin H2. Prostaglandin H2 <=> Prostaglandin E2 (R02265, EC 5.3.99.3). Catalysed by microsomal prostaglandin-E synthase 2: Su(P) (113812117), 113816960; cytosolic prostaglandin-E synthase: 113803517, 138864567, 138867858.
N-Trimethyl-2-aminoethylphosphonate <=> CMP-N-trimethyl-2-aminoethylphosphonate. CTP + N-Trimethyl-2-aminoethylphosphonate <=> Diphosphate + CMP-N-trimethyl-2-aminoethylphosphonate (R02590, EC 2.7.7.15). Catalysed by choline-phosphate cytidylyltransferase: 113800913.
beta-D-Fructose 2,6-bisphosphate <=> beta-D-Fructose 6-phosphate. beta-D-Fructose 2,6-bisphosphate + H2O <=> beta-D-Fructose 6-phosphate + Orthophosphate (R02731, EC 3.1.3.46). Catalysed by fructose-2,6-bisphosphatase: 113815688.
beta-D-Fructose 6-phosphate <=> alpha-D-Glucose 6-phosphate. alpha-D-Glucose 6-phosphate <=> beta-D-Fructose 6-phosphate (R02740, EC 5.3.1.9). Catalysed by glucose-6-phosphate isomerase: Pgi.
2-Deoxy-D-ribose 1-phosphate <=> 2-Deoxy-D-ribose 5-phosphate (R02749, EC 5.4.2.7). Catalysed by phosphoglucomutase / phosphopentomutase: 113805339, 113813040.
2-Deoxy-D-ribose 5-phosphate <=> D-Glyceraldehyde 3-phosphate. 2-Deoxy-D-ribose 5-phosphate <=> D-Glyceraldehyde 3-phosphate + Acetaldehyde (R01066, EC 4.1.2.4). Catalysed by deoxyribose-phosphate aldolase: Dera (113821498).
2-Deoxy-D-ribose 5-phosphate <=> Deoxyribose. 2-Deoxy-D-ribose 5-phosphate + ADP <=> Deoxyribose + ATP (R02750, EC 2.7.1.15). Catalysed by ribokinase: 113804255.
P1,P4-Bis(5'-xanthosyl) tetraphosphate <=> XTP. P1,P4-Bis(5'-xanthosyl) tetraphosphate + H2O <=> XTP + Xanthosine 5'-phosphate (R02805, EC 3.6.1.17). Catalysed by bis(5'-nucleosidyl)-tetraphosphatase: Datp.
XTP <=> Xanthosine 5'-phosphate. XTP + H2O <=> Xanthosine 5'-phosphate + Diphosphate (R02720, EC 3.6.1.66). Catalysed by XTP/dITP diphosphohydrolase: 113812420.
5-Hydroxyindoleacetaldehyde <=> Serotonin. Serotonin + H2O + Oxygen <=> 5-Hydroxyindoleacetaldehyde + Ammonia + Hydrogen peroxide (R02908, EC 1.4.3.4). Catalysed by monoamine oxidase: shps.
Pantetheine <=> Pantetheine 4'-phosphate. ATP + Pantetheine <=> ADP + Pantetheine 4'-phosphate (R02971, EC 2.7.1.33). Catalysed by type II pantothenate kinase: fbl.
Leukotriene B4 <=> Leukotriene A4. Leukotriene A4 + H2O <=> Leukotriene B4 (R03057, EC 3.3.2.6). Catalysed by leukotriene-A4 hydrolase: 113806992, 138860122.
Leukotriene A4 <=> 5(S)-HPETE. 5(S)-HPETE <=> Leukotriene A4 + H2O (R03058, EC 1.13.11.34). Catalysed by arachidonate 5-lipoxygenase: 113804806.
5(S)-HPETE <=> Arachidonate. Arachidonate + Oxygen <=> 5(S)-HPETE (R01595, EC 1.13.11.34). Catalysed by arachidonate 5-lipoxygenase: 113804806.
5(S)-HPETE <=> 5(S)-HETE. 2 Glutathione + 5(S)-HPETE <=> Glutathione disulfide + 5(S)-HETE + H2O (R07034, EC 1.11.1.12). Catalysed by phospholipid-hydroperoxide glutathione peroxidase: Gtpx.
3-Mercaptolactate <=> Mercaptopyruvate. 3-Mercaptolactate + NAD+ <=> Mercaptopyruvate + NADH + H+ (R03104, EC 1.1.1.27). Catalysed by L-lactate dehydrogenase: Ldh.
4-Trimethylammoniobutanal <=> 4-Trimethylammoniobutanoate. 4-Trimethylammoniobutanal + NAD+ + H2O <=> 4-Trimethylammoniobutanoate + NADH + H+ (R03283, EC 1.2.1.3, 1.2.1.47). Catalysed by aldehyde dehydrogenase (NAD+): 113803075, Aldh, 113823713; aldehyde dehydrogenase family 9 member A1: 113817093, 113817275; aldehyde dehydrogenase family 7 member A1: Aldh7A1.
4-Trimethylammoniobutanoate <=> Carnitine. 4-Trimethylammoniobutanoate + 2-Oxoglutarate + Oxygen <=> Carnitine + Succinate + CO2 (R02397, EC 1.14.11.1). Catalysed by gamma-butyrobetaine dioxygenase: 113805135, 113810030, 113823705, 113825853, 113827416, 113828032, 113828035.
Protein lysine <=> Procollagen 5-hydroxy-L-lysine. Protein lysine + 2-Oxoglutarate + Oxygen <=> Procollagen 5-hydroxy-L-lysine + Succinate + CO2 (R03376, EC 1.14.11.4). Catalysed by procollagen-lysine,2-oxoglutarate 5-dioxygenase, invertebrate: 113823466.
Procollagen 5-hydroxy-L-lysine <=> 5-(D-Galactosyloxy)-L-lysine-procollagen. UDP-alpha-D-galactose + Procollagen 5-hydroxy-L-lysine <=> UDP + 5-(D-Galactosyloxy)-L-lysine-procollagen (R03380, EC 2.4.1.50). Catalysed by collagen beta-1,O-galactosyltransferase: 113811368.
L-Hydroxylysine <=> 5-Phosphooxy-L-lysine. GTP + L-Hydroxylysine <=> GDP + 5-Phosphooxy-L-lysine (R03378, EC 2.7.1.81). Catalysed by hydroxylysine kinase: 113828125.
1-(1-Alkenyl)-sn-glycero-3-phosphoethanolamine <=> sn-Glycero-3-phosphoethanolamine. 1-(1-Alkenyl)-sn-glycero-3-phosphoethanolamine + H2O <=> Aldehyde + sn-Glycero-3-phosphoethanolamine (R03415, EC 3.3.2.2). Catalysed by alkenylglycerophosphocholine hydrolase: 113826386, 113830489, 138859283.
